Model Exported from COBRA Toolbox (emilpaulitz/PCM): Calvin-Benson cycle
Organism: an organism or community that the file does not name
20 reactions and 112 genes.

1. (S)-Malate:NADP+ oxidoreductase(oxaloacetate-decarboxylating) (R00216), EC 1.1.1.40
   NADP+ + Malate -> NADPH + CO2, carbon dioxide + Pyruvate  (chloroplast)
   Genes: LOC107772805 or LOC107828338 or lcl_NW_015863519.1_prot_XP_016515701.1_28021 or lcl_NW_015885126.1_prot_XP_016439097.1_34688 or lcl_NW_015885126.1_prot_XP_016439098.1_34689 or lcl_NW_015885126.1_prot_XP_016439099.1_34690 or lcl_NW_015885126.1_prot_XP_016439100.1_34691

2. ATP:pyruvate,phosphate phosphotransferase (R00206), EC 2.7.9.1
   Adenosine 5-triphosphate + Orthophosphate + Pyruvate -> Diphosphate, Pyrophosphate + Adenosine 5-monophosphate + Phosphoenolpyruvate + H+, proton  (chloroplast)
   Genes: lcl_NW_015796770.1_prot_XP_016451591.1_4528 or lcl_NW_015796770.1_prot_XP_016451598.1_4529 or lcl_NW_015796770.1_prot_XP_016451605.1_4530 or lcl_NW_015906621.1_prot_XP_016456777.1_50579 or lcl_NW_015906621.1_prot_XP_016456778.1_50580

3. (S)-malate:NADP+ oxidoreductase (R00343), EC 1.1.1.82
   NADP+ + Malate <-> NADPH + Oxaloacetate + H+, proton  (chloroplast)
   Genes: LOC107769200 or LOC107778629 or lcl_NW_015889192.1_prot_XP_016443885.1_39005 or lcl_NW_015904261.1_prot_XP_016454402.1_48430 or lcl_NW_015904261.1_prot_XP_016454403.1_48431

4. L-Aspartate:2-oxoglutarate aminotransferase (R00355), EC 2.6.1.1
   alpha-Ketoglutarate, 2-Oxoglutarate + Aspartate <-> Glutamate + Oxaloacetate  (chloroplast)
   Genes: LOC107763872 or LOC107820992 or lcl_NW_015790640.1_prot_XP_016502858.1_1560 or lcl_NW_015790640.1_prot_XP_016502867.1_1561 or lcl_NW_015790640.1_prot_XP_016502871.1_1562 or lcl_NW_015881709.1_prot_XP_016437863.1_33584 or lcl_NW_015881709.1_prot_XP_016437864.1_33585 or lcl_NW_015881709.1_prot_XP_016437865.1_33586

5. L-alanine:2-oxoglutarate aminotransferase (R00258), EC 2.6.1.2
   alpha-Ketoglutarate, 2-Oxoglutarate + L-Alanine <-> Pyruvate + Glutamate  (chloroplast)
   Genes: lcl_NW_015855373.1_prot_XP_016512819.1_25425 or lcl_NW_015855373.1_prot_XP_016512820.1_25426 or lcl_NW_015928626.1_prot_XP_016476168.1_68027 or lcl_NW_015932142.1_prot_XP_016478735.1_70350 or lcl_NW_015936647.1_prot_XP_016482140.1_73398 or lcl_NW_015936647.1_prot_XP_016482141.1_73399 or lcl_NW_015936647.1_prot_XP_016482142.1_73400 or lcl_NW_015942540.1_prot_XP_016485987.1_76865

6. D-glyceraldehyde-3-phosphate:NAD+ oxidoreductase (phosphorylating) (R01061), EC 1.2.1.12, 1.2.1.59
   NAD+ + Orthophosphate + Glyceraldehyde 3-phosphate <-> NADH + H+, proton + 3-Phospho-D-glyceroyl phosphate  (chloroplast)
   Genes: LOC107827613 or lcl_NW_015848019.1_prot_XP_016510273.1_23128

7. D-glyceraldehyde-3-phosphate:NADP+ oxidoreductase (phosphorylating) (R01063), EC 1.2.1.13, 1.2.1.59
   NADPH + H+, proton + 3-Phospho-D-glyceroyl phosphate -> NADP+ + Orthophosphate + Glyceraldehyde 3-phosphate  (chloroplast)
   Genes: ((lcl_NW_015787321.1_prot_XP_016453026.1_49 or lcl_NW_015905879.1_prot_XP_016456146.1_50011) and (lcl_NW_015790612.1_prot_XP_016502621.1_1536 or lcl_NW_015887392.1_prot_XP_016441750.1_37081 or lcl_NW_015927055.1_prot_XP_016474956.1_66932 or lcl_NW_015927055.1_prot_XP_016474958.1_66933 or lcl_NW_015933715.1_prot_XP_016479929.1_71419)) or ((lcl_NW_015790612.1_prot_XP_016502621.1_1536 or lcl_NW_015887392.1_prot_XP_016441750.1_37081 or lcl_NW_015927055.1_prot_XP_016474956.1_66932 or lcl_NW_015927055.1_prot_XP_016474958.1_66933 or lcl_NW_015933715.1_prot_XP_016479929.1_71419) and (lcl_NW_015787321.1_prot_XP_016453026.1_49 or lcl_NW_015905879.1_prot_XP_016456146.1_50011))

8. D-glyceraldehyde-3-phosphate aldose-ketose-isomerase (R01015), EC 5.3.1.1
   Glyceraldehyde 3-phosphate <-> Dihydroxyacetone phosphate  (chloroplast)
   Genes: LOC107760622 or LOC107769721 or LOC107806500 or lcl_NW_015885035.1_prot_XP_016439038.1_34636 or lcl_NW_015942802.1_prot_XP_016486151.1_77016

9. D-fructose-1,6-bisphosphate D-glyceraldehyde-3-phosphate-lyase (glycerone-phosphate-forming) (R01068), EC 4.1.2.13
   Fructose 1,6-bisphosphate <-> 4 H+, proton + Dihydroxyacetone phosphate + Glyceraldehyde 3-phosphate  (chloroplast)
   Genes: LOC107759369 or LOC107771489 or LOC107791431 or LOC107797422 or LOC107807065 or LOC107823486 or LOC107824494 or LOC107829473 or lcl_NW_015800256.1_prot_XP_016468980.1_6120 or lcl_NW_015834458.1_prot_XP_016505617.1_18939 or lcl_NW_015837797.1_prot_XP_016506759.1_19955 or lcl_NW_015853993.1_prot_XP_016512409.1_25056 or lcl_NW_015866573.1_prot_XP_016432784.1_28995 or lcl_NW_015891546.1_prot_XP_016446340.1_41214 or lcl_NW_015910891.1_prot_XP_016460945.1_54317 or lcl_NW_015928153.1_prot_XP_016475807.1_67704 or lcl_NW_015943878.1_prot_XP_016486839.1_77636

10. D-Fructose 6-phosphate:D-glyceraldehyde-3-phosphate glycolaldehyde transferase (R01067), EC 2.2.1.1
   D-Fructose 6-phosphate + Glyceraldehyde 3-phosphate <-> 2 H+, proton + Xylulose 5-phosphate + Erythrose 4-phosphate  (chloroplast)
   Genes: LOC107785488 or LOC107797391 or LOC107815905 or lcl_NW_015812182.1_prot_XP_016497043.1_11205 or lcl_NW_015912254.1_prot_XP_016462297.1_55539 or lcl_NW_015928110.1_prot_XP_016475760.1_67659

11. D-xylulose-5-phosphate:thiamin diphosphate glycolaldehydetransferase; (R06861), EC 2.2.1.1
   ThPP, Thiamine pyrophosphate + 2 H+, proton + Xylulose 5-phosphate <-> Glyceraldehyde 3-phosphate + alpha,beta-Dihydroxyethyl-TPP  (chloroplast)
   Genes: LOC107785488 or LOC107797391 or LOC107815905 or lcl_NW_015812182.1_prot_XP_016497043.1_11205 or lcl_NW_015912254.1_prot_XP_016462297.1_55539 or lcl_NW_015928110.1_prot_XP_016475760.1_67659

12. D-sedoheptulose-7-phosphate:thiamin diphosphate glycolaldehydetransferase (R06863), EC 2.2.1.1
   ThPP, Thiamine pyrophosphate + 2 H+, proton + Sedoheptulose 7-phosphate <-> D-Ribose 5-phosphate + alpha,beta-Dihydroxyethyl-TPP  (chloroplast)
   Genes: LOC107785488 or LOC107797391 or LOC107815905 or lcl_NW_015812182.1_prot_XP_016497043.1_11205 or lcl_NW_015912254.1_prot_XP_016462297.1_55539 or lcl_NW_015928110.1_prot_XP_016475760.1_67659

13. D-ribose-5-phosphate aldose-ketose-isomerase (R01056), EC 5.3.1.6
   D-Ribose 5-phosphate <-> Ribulose 5-phosphate  (chloroplast)
   Genes: LOC107775978 or LOC107781865

14. Ru5P kinase (Ru5PK_h), EC 2.7.1.19
   Adenosine 5-triphosphate + Ribulose 5-phosphate -> Adenosine 5-diphosphate + H+, proton + Ribulose 1,5-bisphosphate  (chloroplast)
   Genes: LOC107761746 or LOC107773234 or LOC107830375 or lcl_NW_015857278.1_prot_XP_016513394.1_25942 or lcl_NW_015874452.1_prot_XP_016435498.1_31455 or lcl_NW_015897473.1_prot_XP_016448165.1_42850

15. ATP:3-phospho-D-glycerate 1-phosphotransferase (R01512), EC 2.7.2.3
   Adenosine 5-triphosphate + 3-Phosphoglycerate <-> Adenosine 5-diphosphate + 3-Phospho-D-glyceroyl phosphate  (chloroplast)
   Genes: LOC107798205 or LOC107813429 or lcl_NW_015806048.1_prot_XP_016494189.1_8626 or lcl_NW_015820216.1_prot_XP_016500306.1_14147 or lcl_NW_015910306.1_prot_XP_016460362.1_53791 or lcl_NW_015915012.1_prot_XP_016464923.1_57919 or lcl_NW_015929347.1_prot_XP_016476661.1_68469 or lcl_NW_015929347.1_prot_XP_016476662.1_68468 or lcl_NW_015952925.1_prot_XP_016492345.1_82566

16. RuBisCO (RBC_h), EC 4.1.1.39
   H2O, water + CO2, carbon dioxide + Ribulose 1,5-bisphosphate -> 2 H+, proton + 2 3-Phosphoglycerate + rubisco carboxylation/oxygenation constraint  (chloroplast)
   Genes: ((lcl_NC_001879.2_prot_NP_054507.1_33 or lcl_NC_001879.2_prot_NP_054507.1_84034 or lcl_NW_015922619.1_prot_XP_016471368.1_63718) and At1g67090) or ((lcl_NC_001879.2_prot_NP_054507.1_33 or lcl_NC_001879.2_prot_NP_054507.1_84034 or lcl_NW_015922619.1_prot_XP_016471368.1_63718) and At5g38410) or ((lcl_NC_001879.2_prot_NP_054507.1_33 or lcl_NC_001879.2_prot_NP_054507.1_84034 or lcl_NW_015922619.1_prot_XP_016471368.1_63718) and At5g38420) or ((lcl_NC_001879.2_prot_NP_054507.1_33 or lcl_NC_001879.2_prot_NP_054507.1_84034 or lcl_NW_015922619.1_prot_XP_016471368.1_63718) and At5g38430)

17. sedoheptulose 1,7-bisphosphate D-glyceraldehyde-3-phosphate-lyase (R01829), EC 4.1.2.13
   Sedoheptulose 1,7-bisphosphate <-> Dihydroxyacetone phosphate + Erythrose 4-phosphate  (chloroplast)
   Genes: LOC107759369 or LOC107771489 or LOC107791431 or LOC107797422 or LOC107807065 or LOC107823486 or LOC107824494 or LOC107829473 or lcl_NW_015800256.1_prot_XP_016468980.1_6120 or lcl_NW_015834458.1_prot_XP_016505617.1_18939 or lcl_NW_015837797.1_prot_XP_016506759.1_19955 or lcl_NW_015853993.1_prot_XP_016512409.1_25056 or lcl_NW_015866573.1_prot_XP_016432784.1_28995 or lcl_NW_015891546.1_prot_XP_016446340.1_41214 or lcl_NW_015910891.1_prot_XP_016460945.1_54317 or lcl_NW_015928153.1_prot_XP_016475807.1_67704 or lcl_NW_015943878.1_prot_XP_016486839.1_77636

18. D-Fructose-1,6-bisphosphate 1-phosphohydrolase (R00762), EC 3.1.3.11
   H2O, water + Fructose 1,6-bisphosphate -> Orthophosphate + 2 H+, proton + D-Fructose 6-phosphate  (chloroplast)
   Genes: LOC107784539 or LOC107784541 or LOC107784747 or LOC107792237 or LOC107815643 or LOC107819549 or lcl_NW_015811515.1_prot_XP_016496744.1_10934 or lcl_NW_015911433.1_prot_XP_016461409.1_54733 or lcl_NW_015920850.1_prot_XP_016469916.1_62416

19. Sedoheptulose 1,7-bisphosphate 1-phosphohydrolase (R01845), EC 3.1.3.11, 3.1.3.37
   H2O, water + Sedoheptulose 1,7-bisphosphate -> Orthophosphate + Sedoheptulose 7-phosphate  (chloroplast)
   Genes: LOC107775549 or LOC107779243 or LOC107784539 or LOC107784541 or LOC107784747 or LOC107792237 or LOC107815643 or LOC107816146 or LOC107819549 or LOC107819677 or lcl_NW_015790340.1_prot_XP_016501303.1_1423 or lcl_NW_015812855.1_prot_XP_016497321.1_11461 or lcl_NW_015900749.1_prot_XP_016450781.1_45198 or lcl_NW_015904978.1_prot_XP_016455125.1_49084

20. (S)-malate:NAD+ oxidoreductase (decarboxylating) (R00214), EC 1.1.1.38, 1.1.1.39
   NAD+ + Malate -> NADH + CO2, carbon dioxide + Pyruvate  (chloroplast)
   Genes: LOC107810978
   Note: Imported from aragem model, gpr from Uniprot